One subsystem of EMBL GEMs Lactobacillus iners DSM 13335, a genome-scale metabolic model of Lactobacillus iners DSM 13335: 9 reactions and 5 genes.
The model file names no subsystems; reactions are grouped by the subsystem or pathway that their identifiers have in BiGG, VMH, KEGG or MetaCyc, so a group may be only a fragment of its pathway.

1. Formate-tetrahydrofolate ligase, EC 6.3.4.3
   ATP + Formate + 5,6,7,8-Tetrahydrofolate => 10-Formyltetrahydrofolate + ADP + Phosphate  (cytosol)
   Genes: G6Z82_RS03260 or WP_006734582.1

2. Methenyltetrahydrofolate cyclohydrolase, EC 3.5.4.9
   H2O + 5,10-Methenyltetrahydrofolate <=> 10-Formyltetrahydrofolate + H+  (cytosol)
   Genes: G6Z82_RS03260 or WP_006734582.1

3. Glycolaldehyde dehydrogenase, EC 1.2.1.21
   Glycolaldehyde + H2O + NAD+ => Glycolate + 2 H+ + NADH  (cytosol)

4. 2-amino-4-hydroxy-6-hydroxymethyldihydropteridine diphosphokinase
   ATP + 2 Amino 4 hydroxy 6 hydroxymethyl 7 8 dihydropteridine => AMP + H+ + 2 Amino 4 hydroxy 6 hydroxymethyl 7 8 dihydropteridine diphosphate  (cytosol)
   Genes: folK

5. Dihydropteroate synthase, EC 2.5.1.15
   4-Aminobenzoate + 2 Amino 4 hydroxy 6 hydroxymethyl 7 8 dihydropteridine diphosphate => Dihydropteroate + Diphosphate  (cytosol)
   Genes: WP_006729102.1

6. Methylenetetrahydrofolate dehydrogenase (NADP), EC 1.5.1.5
   5,10-Methylenetetrahydrofolate + NADP+ <=> 5,10-Methenyltetrahydrofolate + NADPH  (cytosol)
   Genes: WP_006734582.1

7. Methylenetetrahydrofolate dehydrogenase  NAD, EC 1.5.1.15
   5,10-Methylenetetrahydrofolate + NAD+ => 5,10-Methenyltetrahydrofolate + NADH  (cytosol)
   Genes: WP_006734582.1

8. Dihydrofolate reductase
   7,8-Dihydrofolate + NADP+ <=> NADPH + Folate  (cytosol)
   Genes: WP_006730033.1

9. Folate reductase, EC 1.5.1.3
   NADPH + Folate => 7,8-Dihydrofolate + NADP+  (cytosol)

Subsystem: Folate Metabolism